One subsystem of output_orthofinder_from_IAI1 (PaulineGHG/aucomana), a genome-scale metabolic model of an organism or community that the file does not name: 4 reactions and 4 genes.

reaction | equation | compartment | EC | gene rule | PMID
glucokinase | D-glucopyranose + ATP → D-glucopyranose 6-phosphate + ADP + H+ | cytosol | - | EcHS_A2525 | -
glucosephosphate isomerase | D-glucopyranose 6-phosphate ⇌ β-D-fructofuranose 6-phosphate | cytosol | - | EcHS_A4264 | -
L-glutamine:D-fructose-6-phosphate aminotransferase | β-D-fructofuranose 6-phosphate + L-glutamine ⇌ D-glucosamine 6-phosphate + L-glutamate | cytosol | - | EcHS_A3944 | -
fused N-acetyl glucosamine-1-phosphate uridyltransferase; glucosamine-1-phosphate acetyl transferase | UTP + H+ + N-acetyl-α-D-glucosamine 1-phosphate → UDP-N-acetyl-α-D-glucosamine + diphosphate | cytosol | - | EcHS_A3945 | -

Genes: EcHS_A2525, EcHS_A3944, EcHS_A3945, EcHS_A4264

Subsystem: UDP-N-acetyl-D-glucosamine biosynthesis II